Organism: Rattus norvegicus
Category: Metabolite Pathway / Metabolic

Summary:
A triglyceride (TG, triacylglycerol, TAG, or triacylglyceride) is an ester derived from glycerol and three fatty acids. Triglycerides are the main constituents of body fat in humans and other animals, as well as vegetable fat. They are also present in the blood to enable the bidirectional transference of adipose fat and blood glucose from the liver, and are a major component of human skin oils (Wikipedia). De novo biosynthesis of triglycerides is also known as the phosphatidic acid pathway, and it is mainly associated with the liver and adipose tissue. All membrane-localized enzymes are coloured dark green in the image. First, dihydroxyacetone phosphate (or glycerone phosphate) from glycolysis is used by the cytosolic enzyme glycerol-3-phosphate dehydrogenase [NAD(+)] to synthesize sn-glycerol 3-phosphate. Second, the mitochondrial outer membrane enzyme glycerol-3-phosphate acyltransferase esterifies an acyl-group to the sn-1 position of sn-glycerol 3-phosphate to form 1-acyl-sn-glycerol 3-phosphate (lysophosphatidic acid or LPA). The next three steps are localized to the endoplasmic reticulum membrane. The enzyme 1-acyl-sn-glycerol-3-phosphate acyltransferase converts LPA into phosphatidic acid (1,2-diacyl-sn-glycerol 3-phosphate) by esterifying an acyl-group to the sn-2 position of the glycerol backbone. Next, magnesium-dependent phosphatidate phosphatase catalyzes the conversion of phosphatidic acid into diacylglycerol. Last, the enzyme diacylglycerol O-acyltransferase synthesizes triacylglycerol from diacylglycerol and a fatty acyl-CoA.

Steps:
1. NADH + Dihydroxyacetone phosphate + Hydrogen Ion => NAD + Glycerol 3-phosphate; enzyme: Glycerol-3-phosphate dehydrogenase [NAD(+)], cytoplasmic (Gpd1l)
2. Heneicosanoyl-CoA + Glycerol 3-phosphate => Coenzyme A + LPA(21:0/0:0); enzyme: Glycerol-3-phosphate acyltransferase 2, mitochondrial (Gpat2)
3. Transport: LPA(21:0/0:0) [Mitochondrial Outer Membrane] => LPA(21:0/0:0) [Endoplasmic Reticulum Membrane]
4. Stearoyl-CoA + LPA(21:0/0:0) => Coenzyme A + PA(21:0/18:0); enzyme: 1-acylglycerol-3-phosphate O-acyltransferase 1
5. Water + PA(21:0/18:0) => DG(21:0/18:0/0:0) + Phosphate; enzyme: Lipin 2
6. DG(21:0/18:0/0:0) + Isodocosanoyl-CoA => Coenzyme A + TG(21:0/18:0/i-22:0); enzyme: Diacylglycerol O-acyltransferase (Dgat1)

Linked pathways:
Glycolysis via Dihydroxyacetone phosphate

Proteins:
Glycerol-3-phosphate dehydrogenase [NAD(+)] (Gpd1l, D3ZAP9); Glycerol-3-phosphate acyltransferase 2, mitochondrial (Gpat2, D3ZI76); 1-acylglycerol-3-phosphate O-acyltransferase 1; Lipin 2; Diacylglycerol O-acyltransferase 1 (Dgat1, Q9ERM3)

Metabolites:
Coenzyme A; DG(21:0/18:0/0:0); Dihydroxyacetone phosphate; Glycerol 3-phosphate; Heneicosanoyl-CoA; Hydrogen Ion; Isodocosanoyl-CoA; LPA(21:0/0:0); NAD; NADH; PA(21:0/18:0); Phosphate; Stearoyl-CoA; TG(21:0/18:0/i-22:0); Water

References:
PMID 15057822, PMID 22673903

Pathway: De Novo Triacylglycerol Biosynthesis TG(21:0/18:0/i-22:0) (SMP0105847, PW106888)